# Two-component system - Arthrobacter sp. Rue61a
KEGG pathway arr02020
Organism: Arthrobacter sp. Rue61a (Prokaryotes > Bacteria > Actinomycetota > Arthrobacter)
Derived from the reference map by orthology, which does not show that the pathway is active here.
Class: Environmental Information Processing > Signal transduction

Two-component signal transduction systems enable bacteria to sense, respond, and adapt to changes in their environment or in their intracellular state. Each two-component system consists of a sensor protein-histidine kinase (HK) and a response regulator (RR). In the prototypical two-component pathway, the sensor HK phosphorylates its own conserved His residue in response to a signal(s) in the environment. Subsequently, the phosphoryl group of HK is transferred onto a specific Asp residue on the RR. The activated RR can then effect changes in cellular physiology, often by regulating gene expression. Two-component pathways thus often enable cells to sense and respond to stimuli by inducing changes in transcription.

## Interactions and regulation (reference wiring, genes placed by orthology)
  Key: -> activation, -| inhibition, => induced expression, =| repressed expression, --- binding, -+- dissociation, ..> indirect effect, -/- lost interaction, ... state change.
  Orthophosphate is linked to phoR/resE (relation type not given)
  Orthophosphate is linked to senX (relation type not given)
  senX -> regX2 (phosphorylation)
  regX2 => pstS; senX
  Potassium cation -> kdpD
  kdpD -> kdpE (phosphorylation)
  CO is linked to devS (relation type not given)
  devS -> devR (phosphorylation)
  Nitric oxide is linked to devS (relation type not given)
  mtrB -> mtrA (phosphorylation)
  mtrA => dnaA

## Genes
  phoR (ARUE_c10270): alkaline phosphatase synthesis sensor protein PhoR [K07636; EC 2.7.13.3]
  resE (ARUE_c33760): sensor histidine kinase ResE [K07636; EC 2.7.13.3]
  phoD (ARUE_c37500): alkaline phosphatase [K01113; EC 3.1.3.1]
  [EC:3.1.3.1]
  senX (ARUE_c08470): signal-transduction histidine kinase SenX [K07768; EC 2.7.13.3]
  regX2 (ARUE_c08480): sensory transduction protein RegX [K07776]
  pstS (ARUE_c01890): phosphate-binding protein PstS [K02040]
  ARUE_c30650: putative extracellular protease [K04771; EC 3.4.21.107]
  kdpD (ARUE_c31730): sensor protein KdpD [K07646; EC 2.7.13.3]
  kdpE (ARUE_c31720): KDP operon transcriptional regulatory protein KdpE [K07667]
  ARUE_232p01720: putative potassium-transporting ATPase,
  ARUE_c06660: putative 52.8 kDa protein in TAR-I ttuC' 3'region [K07793]
  ARUE_c19220: hypothetical protein [K07793]
  ARUE_c06670: putative integral membrane protein [K07794]
  ARUE_c19230: hypothetical protein [K07794]
  yflP (ARUE_c06680): UPF0065 protein YflP [K07795]
  ARUE_c19210: hypothetical protein [K07795]
  ARUE_c22560: putative cytochrome oxidase assembly protein [K02259; EC 1.17.99.9]
  lsdA (ARUE_c13170): levansucrase LsdA [K00692; EC 2.4.1.10]
  degQ (ARUE_c28790): protease DegQ [K08372; EC 3.4.21.-]
  mtrB (ARUE_c28500): sensor histidine kinase MtrB [K07654; EC 2.7.13.3]
  mtrA (ARUE_c28510): DNA-binding response regulator MtrA [K07670]
  dnaA (ARUE_c00010): chromosomal replication initiator protein DnaA [K02313]
  ARUE_c34100: metal-binding extracellular protein interacting with ABC transporter [K11601]
  ARUE_c34090: ATPase component of ABC-type metal cation transporter [K11603; EC 7.2.2.5]
  ARUE_c34080: permease component of ABC-type metal cation transporter [K11602]
  ARUE_c14080: hypothetical protein [K14205; EC 2.3.2.3]
  ARUE_c27460: hypothetical protein [K14205; EC 2.3.2.3]
  yodJ1 (ARUE_c30530): putative carboxypeptidase YodJ [K07260; EC 3.4.17.14]
  yodJ2 (ARUE_c38230): putative carboxypeptidase YodJ [K07260; EC 3.4.17.14]
  citE (ARUE_c14470): citrate lyase subunit beta-like protein CitE [K01644; EC 4.1.3.34]
  ARUE_c31530: hypothetical protein, malate synthase superfamily [K01644; EC 4.1.3.34]
  ARUE_c35430: NAD-dependent malic enzyme [K00027; EC 1.1.1.38]
  ytsJ (ARUE_c39700): putative NAD-dependent malic enzyme 4 [K00027; EC 1.1.1.38]
  devS (ARUE_c19500): redox sensor histidine kinase response regulator DevS [K07682; EC 2.7.13.3]
  devR (ARUE_c19490): transcriptional regulatory protein devR (dosR) [K07695]
  ARUE_c28170: hypothetical protein [K02651]
  ARUE_c30600: putative Flp pilus assembly protein CpaB family [K02279]
  cpaE (ARUE_c30610): putative flp pilus assembly protein CpaE [K02282]
  ARUE_113p00830: putative type II/IV secretion system protein,VirB11 -like protein [K02283; EC 7.4.2.8]
  ARUE_c28200: conjugal transfer protein [K02283; EC 7.4.2.8]
  ARUE_c30620: putative conjugal transfer protein [K02283; EC 7.4.2.8]
  ARUE_c34840: putative conjugal transfer protein [K02283; EC 7.4.2.8]
  ARUE_113p00840: putative typeII/IV secretion system integral membrane protein, TadB -like protein [K12510]
  ARUE_c28190: putative bacterial type II secretion system protein F domain protein [K12510]
  ARUE_c30630: putative bacterial type II secretion system protein F domain protein [K12510]
  ARUE_c34830: hypothetical protein [K12510]
  ARUE_113p00850: putative typeII/IV secretion system integral membrane protein, TadC -like protein [K12511]
  ARUE_c28180: putative type II secretion system protein F domain protein [K12511]
  ARUE_c30640: putative bacterial type II secretion system protein F domain protein [K12511]
  ARUE_c34820: putative bacterial type II secretion system protein F domain protein [K12511]
  glnB (ARUE_c26150): nitrogen regulatory protein P-II [K04751]
  glnA1 (ARUE_c16420): putative glutamine synthetase 2 [K01915; EC 6.3.1.2]
  glnA2 (ARUE_c16480): glutamine synthetase 1 [K01915; EC 6.3.1.2]
  ARUE_c04390: hypothetical protein [K00626; EC 2.3.1.9]
  fadA (ARUE_c12140): 3-ketoacyl-CoA thiolase FadA [K00626; EC 2.3.1.9]
  ARUE_c22670: putative acetyl-CoA C-acetyltransferase / thiolase [K00626; EC 2.3.1.9]
  fadI (ARUE_c22960): 3-ketoacyl-CoA thiolase FadI [K00626; EC 2.3.1.9]
  ARUE_c31070: putative acetyl-CoA acetyltransferase [K00626; EC 2.3.1.9]
  dctA1 (ARUE_c15780): C4-dicarboxylate transport protein [K11103]
  dctA2 (ARUE_c35220): C4-dicarboxylate transport protein DctA [K11103]
  ARUE_c19180: TRAP C4-dicarboxylate transport system permease DctM subunit [K11690]
  ARUE_c35030: putative cyclic nucleotide-binding domain protein [K10914]
  glsA1 (ARUE_c03330): glutaminase [K01425; EC 3.5.1.2]
  glsA2 (ARUE_c32270): glutaminase GlsA [K01425; EC 3.5.1.2]
  ARUE_c16720: putative cytochrome d ubiquinol oxidase subunit 1 [K00425; EC 7.1.1.7]
  ARUE_c16730: putative cytochrome d ubiquinol oxidase subunit [K00426; EC 7.1.1.7]
  ARUE_c33650: Low molecular weight phosphotyrosine protein phosphatase [K25307; EC 3.1.3.48]
  ptpA (ARUE_c37870): Low molecular weight protein-tyrosine-phosphatase PtpA [K25307; EC 3.1.3.48]
  pme (ARUE_c02340): pectinesterase Pme [K01051; EC 3.1.1.11]
  ARUE_c41230: hypothetical protein [K20976]
